One subsystem of AGORA2 Mycobacterium abscessus 5S 0304, a genome-scale metabolic model of Mycobacterium abscessus 5S 0304, version 2.01: 18 reactions and 6 genes.
Reactions are grouped by the subsystem they have in other AGORA2 strains.

reaction | equation | compartment | EC | gene rule | PMID
Hydrolysis of L-alanyl-L-aspartate | L-alanyl-L-aspartate + H2O <=> L-alanine + L-aspartate | cytoplasm | 3.4.11.23 | HJ82_RS10590 or HJ82_RS14010 or HJ82_RS04455 or HJ82_RS19115 or HJ82_RS17080 or HJ82_RS22760 | -
Hydrolysis of L-alanyl-L-glutamine | L-alanyl-L-glutamine + H2O <=> L-alanine + L-glutamine | cytoplasm | 3.4.11.23 | HJ82_RS14010 or HJ82_RS04455 or HJ82_RS10590 or HJ82_RS19115 or HJ82_RS17080 or HJ82_RS22760 | -
Hydrolysis of L-alanyl-L-glutamate | L-alanyl-L-glutamate + H2O <=> L-alanine + L-glutamate | cytoplasm | 3.4.11.23 | HJ82_RS10590 or HJ82_RS14010 or HJ82_RS04455 or HJ82_RS19115 or HJ82_RS17080 or HJ82_RS22760 | -
Hydrolysis of L-alanylglycine | L-alanylglycine + H2O <=> L-alanine + Glycine | cytoplasm | 3.4.11.23 | HJ82_RS14010 or HJ82_RS04455 or HJ82_RS10590 or HJ82_RS19115 or HJ82_RS17080 or HJ82_RS22760 | -
Hydrolysis of L-alanyl-L-histidine | L-alanyl-L-histidine + H2O <=> L-alanine + L-histidine | cytoplasm | 3.4.11.23 | HJ82_RS10590 or HJ82_RS14010 or HJ82_RS04455 or HJ82_RS19115 or HJ82_RS17080 or HJ82_RS22760 | -
Hydrolysis of L-alanyl-L-leucine | L-alanyl-L-leucine + H2O <=> L-alanine + L-leucine | cytoplasm | 3.4.11.23 | HJ82_RS14010 or HJ82_RS04455 or HJ82_RS10590 or HJ82_RS19115 or HJ82_RS17080 or HJ82_RS22760 | -
Hydrolysis of L-alanyl-L-threonine | L-alanyl-L-threonine + H2O <=> L-alanine + L-threonine | cytoplasm | 3.4.11.23 | HJ82_RS10590 or HJ82_RS14010 or HJ82_RS04455 or HJ82_RS19115 or HJ82_RS17080 or HJ82_RS22760 | -
Hydrolysis of L-methionyl-L-alanine | H2O + L-methionyl-L-alanine <=> L-alanine + L-methionine | cytoplasm | 3.4.11.23 | HJ82_RS10590 or HJ82_RS14010 or HJ82_RS04455 or HJ82_RS19115 or HJ82_RS17080 or HJ82_RS22760 | -
Hydrolysis of Glycyl-L-methionine | Glycyl-L-methionine + H2O <=> Glycine + L-methionine | cytoplasm | 3.4.11.23 | HJ82_RS04455 or HJ82_RS14010 or HJ82_RS10590 or HJ82_RS19115 or HJ82_RS17080 or HJ82_RS22760 | -
Hydrolysis of Glycyl-L-asparagine | Glycyl-L-asparagine + H2O <=> L-asparagine + Glycine | cytoplasm | 3.4.11.23 | HJ82_RS10590 or HJ82_RS14010 or HJ82_RS04455 or HJ82_RS19115 or HJ82_RS17080 or HJ82_RS22760 | -
Hydrolysis of Glycyl-L-aspartate | Glycyl-L-aspartate + H2O <=> L-aspartate + Glycine | cytoplasm | 3.4.11.23 | HJ82_RS04455 or HJ82_RS14010 or HJ82_RS10590 or HJ82_RS19115 or HJ82_RS17080 or HJ82_RS22760 | -
Hydrolysis of Glycyl-L-glutamine | Glycyl-L-glutamine + H2O <=> L-glutamine + Glycine | cytoplasm | 3.4.11.23 | HJ82_RS10590 or HJ82_RS04455 or HJ82_RS14010 or HJ82_RS19115 or HJ82_RS17080 or HJ82_RS22760 | -
Hydrolysis of Glycyl-L-glutamate | Glycyl-L-glutamate + H2O <=> L-glutamate + Glycine | cytoplasm | 3.4.11.23 | HJ82_RS10590 or HJ82_RS14010 or HJ82_RS04455 or HJ82_RS19115 or HJ82_RS17080 or HJ82_RS22760 | -
Hydrolysis of Glycylleucine | Glycylleucine + H2O <=> Glycine + L-leucine | cytoplasm | 3.4.11.2 | HJ82_RS14010 or HJ82_RS04455 or HJ82_RS10590 or HJ82_RS19115 or HJ82_RS17080 or HJ82_RS22760 | -
Hydrolysis of Glycylphenylalanine | Glycylphenylalanine + H2O <=> Glycine + L-phenylalanine | cytoplasm | 3.4.11.2 | HJ82_RS04455 or HJ82_RS14010 or HJ82_RS10590 or HJ82_RS19115 or HJ82_RS17080 or HJ82_RS22760 | -
Hydrolysis of Prolylglycine | Glycylproline + H2O <=> Glycine + L-proline | cytoplasm | 3.4.13.18 | HJ82_RS10590 or HJ82_RS14010 or HJ82_RS04455 or HJ82_RS19115 or HJ82_RS17080 or HJ82_RS22760 | -
Hydrolysis of Glycyl-L-tyrosine | Glycyl-L-tyrosine + H2O <=> Glycine + L-tyrosine | cytoplasm | 3.4.11.23 | HJ82_RS10590 or HJ82_RS14010 or HJ82_RS04455 or HJ82_RS19115 or HJ82_RS17080 or HJ82_RS22760 | -
Gly-Cys aminopeptidase | Gly-Cys + H2O => L-cysteine + Glycine | cytoplasm | - | HJ82_RS04455 or HJ82_RS14010 or HJ82_RS10590 or HJ82_RS19115 or HJ82_RS17080 or HJ82_RS22760 | -

Subsystem: Peptide metabolism